Lysine metabolism in Lactobacillus reuteri DSM 20016
Subsystem of AGORA2 Lactobacillus reuteri DSM 20016, a genome-scale metabolic model of Lactobacillus reuteri DSM 20016, version 2.01. It holds 11 reactions and 15 genes.
Reactions are grouped by the subsystem they have in other AGORA2 strains.

- L-2-aminoadipate(1-) + 2-Oxoglutarate <=> 2-oxoadipate(2-) + L-glutamate in the cytoplasm. 2-Aminoadipate Transaminase, Irreversible (EC 2.6.1.39), encoded by FC53_RS03250.
- 2-Oxoglutarate + N6-Acetyl-LL-2,6-diaminoheptanedioate <=> N Acetyl L 2 amino 6 oxopimelate + L-glutamate in the cytoplasm. Acetyl-L,L-diaminopimelate aminotransferase (EC 2.6.1.-), encoded by FC53_RS07365 or FC53_RS00815.
- N2-Acetyl-L-aminoadipyl-delta-phosphate + Nicotinamide adenine dinucleotide phosphate - reduced => N2-Acetyl-L-aminoadipate semialdehyde + Nicotinamide adenine dinucleotide phosphate + hydrogenphosphate in the cytoplasm. Lysine biosynthesis AAA pathway 2/AcetylCoA to Lysine, encoded by WP_003668286.1 or FC53_RS00820.
- Water + Lysopine + Nicotinamide adenine dinucleotide phosphate <=> proton + L-lysine + Nicotinamide adenine dinucleotide phosphate - reduced + Pyruvate in the cytoplasm. N2-(D-1-carboxylethyl)-L-lysine:NADP+ oxidoreductase (L-lysine-forming), encoded by WP_003669531.1 or FC53_RS04695 or FC53_RS08640 or WP_003667406.1.
- proton + L-lysine => 1,5-Diaminopentane + Carbon dioxide in the cytoplasm. lysine decarboxylase (EC 4.1.1.18), encoded by WP_003668764.1.
- L-Aspartate 4-semialdehyde + Pyruvate => 2,3-Dihydrodipicolinate + 2 Water + proton in the cytoplasm. dihydrodipicolinate synthase (EC 4.3.3.7), no gene assigned.
- 2,3-Dihydrodipicolinate + proton + Nicotinamide adenine dinucleotide phosphate - reduced => Nicotinamide adenine dinucleotide phosphate + 2,3,4,5-Tetrahydrodipicolinate in the cytoplasm. dihydrodipicolinate reductase (NADPH) (EC 1.3.1.26), no gene assigned.
- Water + N6-Acetyl-LL-2,6-diaminoheptanedioate => LL-2,6-Diaminoheptanedioate + Acetate in the cytoplasm. N-acetyl-L,L-diaminopimelate deacetylase irreversible, encoded by FC53_RS00800.
- LL-2,6-Diaminoheptanedioate <=> meso-2,6-Diaminoheptanedioate in the cytoplasm. diaminopimelate epimerase (EC 5.1.1.7), encoded by FC53_RS00780 or WP_003668300.1.
- meso-2,6-Diaminoheptanedioate + proton => Carbon dioxide + L-lysine in the cytoplasm. diaminopimelate decarboxylase (EC 4.1.1.20), encoded by WP_011953429.1 or FC53_RS00790.
- L-2-Amino-6-oxopimelate => Water + proton + 2,3,4,5-Tetrahydrodipicolinate in the cytoplasm. L-2-Amino-6-oxopimelate conversion to 2,3,4,5-Tetrahydrodipicolinate (spontaneous), no gene assigned.